Pathway: Fatty acid metabolism - Halobacterium litoreum
KEGG pathway hlu01212
Organism: Halobacterium litoreum (Prokaryotes > Archaea > Methanobacteriota > Halobacterium)
Genes are placed on KEGG's reference pathway by orthology. The organism may not use every step.
Class: Pathway map

Reactions
* Acetoacetyl-[acp] => (3R)-3-Hydroxybutanoyl-[acyl-carrier protein]. (3R)-3-Hydroxybutanoyl-[acyl-carrier protein] + NADP+ <=> Acetoacetyl-[acp] + NADPH + H+ (R04533, EC 1.1.1.100). Catalysed by 3-oxoacyl-[acyl-carrier protein] reductase: LT972_05995.
* 3-Oxohexanoyl-[acp] => (3R)-3-Hydroxyhexanoyl-[acyl-carrier protein]. (3R)-3-Hydroxyhexanoyl-[acyl-carrier protein] + NADP+ <=> 3-Oxohexanoyl-[acp] + NADPH + H+ (R04953, EC 1.1.1.100). Catalysed by 3-oxoacyl-[acyl-carrier protein] reductase: LT972_05995.
* 3-Oxooctanoyl-[acp] => (3R)-3-Hydroxyoctanoyl-[acyl-carrier protein]. (3R)-3-Hydroxyoctanoyl-[acyl-carrier protein] + NADP+ <=> 3-Oxooctanoyl-[acp] + NADPH + H+ (R04536, EC 1.1.1.100). Catalysed by 3-oxoacyl-[acyl-carrier protein] reductase: LT972_05995.
* 3-Oxodecanoyl-[acp] => (3R)-3-Hydroxydecanoyl-[acyl-carrier protein]. (3R)-3-Hydroxydecanoyl-[acyl-carrier protein] + NADP+ <=> 3-Oxodecanoyl-[acp] + NADPH (R04534, EC 1.1.1.100). Catalysed by 3-oxoacyl-[acyl-carrier protein] reductase: LT972_05995.
* 3-Oxododecanoyl-[acp] => (3R)-3-Hydroxydodecanoyl-[acyl-carrier protein]. (3R)-3-Hydroxydodecanoyl-[acyl-carrier protein] + NADP+ <=> 3-Oxododecanoyl-[acp] + NADPH + H+ (R04964, EC 1.1.1.100). Catalysed by 3-oxoacyl-[acyl-carrier protein] reductase: LT972_05995.
* 3-Oxotetradecanoyl-[acp] => (3R)-3-Hydroxytetradecanoyl-[acyl-carrier protein]. (3R)-3-Hydroxytetradecanoyl-[acyl-carrier protein] + NADP+ <=> 3-Oxotetradecanoyl-[acp] + NADPH + H+ (R04566, EC 1.1.1.100). Catalysed by 3-oxoacyl-[acyl-carrier protein] reductase: LT972_05995.
* 3-Oxohexadecanoyl-[acp] => (3R)-3-Hydroxypalmitoyl-[acyl-carrier protein]. (3R)-3-Hydroxypalmitoyl-[acyl-carrier protein] + NADP+ <=> 3-Oxohexadecanoyl-[acp] + NADPH + H+ (R04543, EC 1.1.1.100). Catalysed by 3-oxoacyl-[acyl-carrier protein] reductase: LT972_05995.
* 3-Oxopalmitoyl-CoA <=> Tetradecanoyl-CoA + Acetyl-CoA. Tetradecanoyl-CoA + Acetyl-CoA <=> CoA + 3-Oxopalmitoyl-CoA (R03991, EC 2.3.1.16). Catalysed by acetyl-CoA acyltransferase: LT972_01155.
* 3-Oxotetradecanoyl-CoA <=> Lauroyl-CoA + Acetyl-CoA. Lauroyl-CoA + Acetyl-CoA <=> CoA + 3-Oxotetradecanoyl-CoA (R03858, EC 2.3.1.16). Catalysed by acetyl-CoA acyltransferase: LT972_01155.
* 3-Oxododecanoyl-CoA <=> Decanoyl-CoA + Acetyl-CoA. Decanoyl-CoA + Acetyl-CoA <=> CoA + 3-Oxododecanoyl-CoA (R04742, EC 2.3.1.16). Catalysed by acetyl-CoA acyltransferase: LT972_01155.
* 3-Oxodecanoyl-CoA <=> Octanoyl-CoA + Acetyl-CoA. Octanoyl-CoA + Acetyl-CoA <=> CoA + 3-Oxodecanoyl-CoA (R03778, EC 2.3.1.16). Catalysed by acetyl-CoA acyltransferase: LT972_01155.
* 3-Oxooctanoyl-CoA <=> Hexanoyl-CoA + Acetyl-CoA. Hexanoyl-CoA + Acetyl-CoA <=> CoA + 3-Oxooctanoyl-CoA (R04747, EC 2.3.1.16). Catalysed by acetyl-CoA acyltransferase: LT972_01155.
* 3-Oxohexanoyl-CoA <=> Butanoyl-CoA + Acetyl-CoA. Acetyl-CoA + Butanoyl-CoA <=> CoA + 3-Oxohexanoyl-CoA (R01177, EC 2.3.1.16, 2.3.1.9). Catalysed by acetyl-CoA C-acetyltransferase: LT972_04880, LT972_07730, LT972_08930, LT972_09240; acetyl-CoA acyltransferase: LT972_01155.
* Acetoacetyl-CoA <=> Acetyl-CoA. 2 Acetyl-CoA <=> CoA + Acetoacetyl-CoA (R00238, EC 2.3.1.16, 2.3.1.9). Catalysed by acetyl-CoA C-acetyltransferase: LT972_04880, LT972_07730, LT972_08930, LT972_09240; acetyl-CoA acyltransferase: LT972_01155.
* Acetyl-CoA => Malonyl-CoA. ATP + Acetyl-CoA + HCO3- <=> ADP + Orthophosphate + Malonyl-CoA (R00742, EC 6.4.1.2). Catalysed by acetyl-CoA/propionyl-CoA/long-chain acyl-CoA carboxylase, biotin carboxylase, biotin carboxyl carrier protein: LT972_03630.
* Acetyl-CoA + Malonyl-[acyl-carrier protein] => Acetoacetyl-[acp]. Acetyl-CoA + Malonyl-[acyl-carrier protein] <=> Acetoacetyl-[acp] + CoA + CO2 (R10707, EC 2.3.1.180). Catalysed by 3-oxoacyl-[acyl-carrier-protein] synthase III: LT972_05870.
* Hexadecanoic acid => Palmitoyl-CoA. ATP + Hexadecanoic acid + CoA <=> AMP + Palmitoyl-CoA + Diphosphate (R01280, EC 6.2.1.3). Catalysed by long-chain-fatty-acid---CoA ligase: LT972_01130, LT972_06140, LT972_06145.
* 3-Oxostearoyl-[acp] => (3R)-3-Hydroxyoctadecanoyl-[acyl-carrier protein]. 3-Oxostearoyl-[acp] + NADPH + H+ <=> (3R)-3-Hydroxyoctadecanoyl-[acyl-carrier protein] + NADP+ (R07763, EC 1.1.1.100). Catalysed by 3-oxoacyl-[acyl-carrier protein] reductase: LT972_05995.

Modules complete in this genome
* beta-Oxidation, acyl-CoA synthesis (M00086)
